Nucleotide salvage pathway in Acinetobacter radioresistens SK82
Subsystem of AGORA2 Acinetobacter radioresistens SK82, a genome-scale metabolic model of Acinetobacter radioresistens SK82, version 2.01. It holds 4 reactions and 5 genes.

reaction | equation | compartment | EC | gene rule | PMID
ADPT: Adenine Phosphoribosyltransferase | Adenine + 5-Phospho-alpha-D-ribose 1-diphosphate -> AMP + Diphosphate | cytosol | 2.4.2.7, 2.4.2.8 | ACIRA0001_RS05400 or WP_005019075.1 | -
GUAPRT: Guanine Phosphoribosyltransferase | Guanine + 5-Phospho-alpha-D-ribose 1-diphosphate -> GMP + Diphosphate | cytosol | 2.4.2.22, 2.4.2.7, 2.4.2.8 | ACIRA0001_RS13020 | -
HXPRT: Hypoxanthine Phosphoribosyltransferase (Hypoxanthine) | Hypoxanthine + 5-Phospho-alpha-D-ribose 1-diphosphate -> IMP + Diphosphate | cytosol | 2.4.2.8 | ACIRA0001_RS13020 | -
UPPRT: uracil phosphoribosyltransferase | 5-Phospho-alpha-D-ribose 1-diphosphate + uracil -> Diphosphate + UMP | cytosol | 2.4.2.9 | (ACIRA0001_RS01495 or upp [WP_005018688.1]) and unknown gene | -